Galactose metabolism in Lactobacillus johnsonii DPC 6026
Subsystem of Path2Models BMID000000142634, a genome-scale metabolic model of Lactobacillus johnsonii DPC 6026. It holds 27 reactions and 22 genes.
The model assigns no subsystems; reactions are grouped by the KEGG pathway of their KEGG reaction, so a group may be only a fragment of its pathway. Arrows are two-way because the pipeline did not curate directions.

1. alpha-D-Glucose 1-phosphate 1,6-phosphomutase, EC 5.4.2.10, 5.4.2.2, 5.4.2.5, 5.4.2.6, 5.4.2.8
   alpha-D-glucose 6-phosphate(2-) <=> alpha-D-glucose 1-phosphate(2-)  (intracellular)
   Genes: LJP_1290c

2. UTP:alpha-D-glucose-1-phosphate uridylyltransferase, EC 2.7.7.9
   H(+) + diphosphate(3-) + UDP-D-glucose(2-) <=> H(+) + UTP (3-) + alpha-D-glucose 1-phosphate(2-)  (intracellular)
   Genes: LJP_0628

3. UDP-glucose:alpha-D-galactose-1-phosphate uridylyltransferase, EC 2.7.7.12
   alpha-D-galactose 1-phosphate(2-) + UDP-D-glucose(2-) <=> alpha-D-glucose 1-phosphate(2-) + UDP-alpha-D-galactose  (intracellular)
   Genes: LJP_1292c

4. UDP-glucose 4-epimerase, EC 5.1.3.2
   UDP-D-glucose(2-) <=> UDP-alpha-D-galactose  (intracellular)
   Genes: LJP_1299 or LJP_1518

5. UTP:alpha-D-galactose-1-phosphate uridylyltransferase, EC 2.7.7.10
   H(+) + diphosphate(3-) + UDP-alpha-D-galactose <=> H(+) + UTP (3-) + alpha-D-galactose 1-phosphate(2-)  (intracellular)
   Genes: LJP_1292c

6. ATP:D-galactose 1-phosphotransferase, EC 2.7.1.6
   H(+) + alpha-D-galactose 1-phosphate(2-) + ADP <=> ATP + D-galactopyranose  (intracellular)
   Genes: LJP_1293c

7. R03634, EC 3.2.1.22
   raffinose + D-galactopyranose <=> stachyose + H2O  (intracellular)
   Genes: LJP_0270

8. Stachyose fructohydrolase, EC 3.2.1.26
   stachyose + H2O <=> beta-D-fructofuranose + manninotriose  (intracellular)
   Genes: LJP_1695

9. R05549, EC 3.2.1.22
   melibiose + D-galactopyranose <=> manninotriose + H2O  (intracellular)
   Genes: LJP_0270

10. sucrose glucohydrolase, EC 3.2.1.10, 3.2.1.20, 3.2.1.26, 3.2.1.48
   sucrose + H2O <=> beta-D-fructofuranose + D-glucopyranose  (intracellular)
   Genes: LJP_0216 or LJP_1639c

11. Raffinose fructohydrolase, EC 3.2.1.26
   H2O + raffinose <=> melibiose + beta-D-fructofuranose  (intracellular)
   Genes: LJP_1695

12. melibiose galactohydrolase, EC 3.2.1.20, 3.2.1.22
   melibiose + H2O <=> D-glucopyranose + D-galactopyranose  (intracellular)
   Genes: LJP_0270

13. Raffinose galactohydrolase, EC 3.2.1.22
   H2O + raffinose <=> sucrose + D-galactopyranose  (intracellular)
   Genes: LJP_0270

14. Galactosylglycerol galactohydrolase, EC 3.2.1.22
   H2O + 3-beta-D-galactosyl-sn-glycerol <=> alditol + D-galactopyranose  (intracellular)
   Genes: LJP_0270

15. Epimelibiose galactohydrolase, EC 3.2.1.22
   H2O + Epimelibiose <=> D-mannopyranose + D-galactopyranose  (intracellular)
   Genes: LJP_0270

16. Melibiitol galactohydrolase, EC 3.2.1.22
   H2O + 1-O-β-D-glucopyranosyl-D-mannitol <=> D-glucitol + D-galactopyranose  (intracellular)
   Genes: LJP_0270

17. 3-O-alpha-D-Galactosyl-1D-myo-inositol galactohydrolase, EC 3.2.1.22
   H2O + alpha-D-galactosyl-(1->3)-1D-myo-inositol <=> myo-inositol + D-galactopyranose  (intracellular)
   Genes: LJP_0270

18. Galactan galactohydrolase, EC 3.2.1.23
   H2O + galactan <=> galactan + D-galactopyranose  (intracellular)
   Genes: LJP_0546 or LJP_1294c

19. UTP:D-Tagatose 6-phosphate 1-phosphotransferase, EC 2.7.1.11
   2 H(+) + D-tagatose 1,6-bisphosphate + UDP <=> UTP (3-) + D-tagatofuranose 6-phosphate(2-)  (intracellular)
   Genes: LJP_1085c or LJP_1760

20. ATP:D-tagatose-6-phosphate 1-phosphotransferase, EC 2.7.1.11, 2.7.1.144, 2.7.1.145, 2.7.1.56
   H(+) + D-tagatose 1,6-bisphosphate + ADP <=> ATP + D-tagatofuranose 6-phosphate(2-)  (intracellular)
   Genes: LJP_1760 or LJP_1085c

21. CTP:D-Tagatose 6-phosphate 1-phosphotransferase, EC 2.7.1.11
   2 H(+) + D-tagatose 1,6-bisphosphate + CDP <=> CTP(3-) + D-tagatofuranose 6-phosphate(2-)  (intracellular)
   Genes: LJP_1085c or LJP_1760

22. ITP:D-Tagatose 6-phosphate 1-phosphotransferase, EC 2.7.1.11
   2 H(+) + D-tagatose 1,6-bisphosphate + IDP <=> ITP(3-) + D-tagatofuranose 6-phosphate(2-)  (intracellular)
   Genes: LJP_1085c or LJP_1760

23. Protein-N(pai)-phosphohistidine:sugar N(pai)-phosphotransferase, EC 2.7.1.69
   2 H(+) + galactitol 1-phosphate + Protein histidine <=> galactitol + Protein N(pi)-phospho-L-histidine  (intracellular)
   Genes: LJP_0131 or LJP_1738 or LJP_1756c or LJP_1757c or LJP_1758c

24. Protein-N(pai)-phosphohistidine:N-Acetyl-D-galactosamine N(pai)-phosphotransferase, EC 2.7.1.69
   2 H(+) + Protein histidine + N-acetyl-D-galactosamine 6-phosphate <=> N-acetyl-D-galactosamine + Protein N(pi)-phospho-L-histidine  (intracellular)
   Genes: LJP_1398c

25. Protein-N(pai)-phosphohistidine:D-Galactosamine N(pai)-phosphotransferase, EC 2.7.1.69
   2 H(+) + D-galactosamine 6-phosphate + Protein histidine <=> Protein N(pi)-phospho-L-histidine + D-Chondrosamine  (intracellular)
   Genes: LJP_1398c

26. D-tagatose 1,6-bisphosphate D-glyceraldehyde-3-phosphate-lyase (glycerone-phosphate-forming), EC 4.1.2.40
   D-tagatose 1,6-bisphosphate <=> D-glyceraldehyde 3-phosphate + glycerone phosphate  (intracellular)
   Genes: LJP_0148

27. Lactose 6-phosphate 6-phosphogalactohydrolase, EC 3.2.1.85
   H2O + lactose 6-phosphate <=> beta-D-glucose + D-galactose 6-phosphate  (intracellular)
   Genes: LJP_0524

Genes: LJP_1290c, LJP_0628, LJP_0131, LJP_1738, LJP_1756c, LJP_1757c, LJP_1758c, LJP_0270, LJP_1760, LJP_1085c, LJP_0148, LJP_0524, LJP_1695, LJP_0216, LJP_1639c, LJP_1299, LJP_1518, LJP_1292c, LJP_1293c, LJP_0546, LJP_1294c, LJP_1398c